One subsystem of output_orthofinder_from_UTI89 (PaulineGHG/aucomana), a genome-scale metabolic model of an organism or community that the file does not name: 5 reactions and 8 genes.

1. enolase
   2-phospho-D-glycerate <-> H2O + phosphoenolpyruvate  (cytosol)
   Genes: SF2794

2. pyruvate kinase I
   H+ + phosphoenolpyruvate + ADP -> pyruvate + ATP  (cytosol)
   Genes: (SF1864) or (SF1705)

3. 2,3-bisphosphoglycerate-independent phosphoglycerate mutase
   2-phospho-D-glycerate <-> 3-phospho-D-glycerate  (cytosol)
   Genes: (SF0549) or (SF3651)

4. hypothetical sugar kinase YdjH
   2-dehydro-3-deoxy-D-gluconate + ATP -> H+ + 2-dehydro-3-deoxy-D-gluconate 6-phosphate + ADP  (cytosol)
   Genes: (SF1451) or (SF3557)

5. 2-keto-3-deoxygluconate 6-phosphate aldolase
   2-dehydro-3-deoxy-D-gluconate 6-phosphate -> pyruvate + D-glyceraldehyde 3-phosphate  (cytosol)
   Genes: SF1860

Subsystem: Entner-Doudoroff pathway III (semi-phosphorylative)